Tepidimicrobiaceae_MAG_01_testmultiplegenomes (TheMEMOLab/SalmonMicrobialGenomeAtlas_SMGA): Biotin metabolism
Organism: an organism or community that the file does not name
3 reactions and 1 gene.

reaction | equation | compartment | EC | gene rule | PMID
biotin-[acetyl-CoA-carboxylase] ligase, irreversible | Biotinyl-5-AMP + Diphosphate => ATP + Biotin + proton | cytosol | - | Tepidimicrobiaceae_MAG_01__testmultiplegenomes.RAST.CDS.12 | -
Holocarboxylase Synthestase (Biotin Protein Ligase) | Apocarboxylase (Lys residue) + Biotinyl-5-AMP => AMP + Holocarboxylase (biotin covalent bound to Lys residue of apoC) + proton | cytosol | - | Tepidimicrobiaceae_MAG_01__testmultiplegenomes.RAST.CDS.12 | -
biotin-carboxyl-carrier-protein:carbon-dioxide ligase (ADP-forming) | Holocarboxylase (biotin covalent bound to Lys residue of apoC) + ATP + Bicarbonate => ADP + Carboxybiotin-carboxyl-carrier protein + proton + hydrogenphosphate | cytosol | - | Tepidimicrobiaceae_MAG_01__testmultiplegenomes.RAST.CDS.12 | -